EMBL GEMs Streptococcus mitis B6: Inorganic Ion Transport and Metabolism
Organism: Streptococcus mitis B6
10 reactions and 7 genes.
The model file names no subsystems; reactions are grouped by the subsystem or pathway that their identifiers have in BiGG, VMH, KEGG or MetaCyc, so a group may be only a fragment of its pathway.

1. Chloride transport out via proton antiport (2:1) (periplasm) (CLt3_2pp)
   H+ [cytosol] + 2 Chloride [periplasm] → 2 Chloride [cytosol] + H+ [periplasm]
   Genes: YP_003446173.1

2. Iron (II) transport via ABC system (periplasm) (FE2abcpp)
   ATP [cytosol] + H2O [cytosol] + Fe2+ [periplasm] → ADP [cytosol] + Fe2+ [cytosol] + H+ [cytosol] + Phosphate [cytosol]
   Genes: YP_003446820.1

3. Potassium transport in via proton symport (periplasm) (Kt2pp)
   H+ [periplasm] + Potassium [periplasm] → H+ [cytosol] + Potassium [cytosol]
   Genes: YP_003446913.1

4. Magnesium (Mg+2) ABC transporter (ubtake, periplasm) (MG2uabcpp), EC 3.6.3.2
   ATP [cytosol] + H2O [cytosol] + Magnesium [periplasm] → ADP [cytosol] + H+ [cytosol] + Magnesium [cytosol] + Phosphate [cytosol]
   Genes: YP_003446645.1 or YP_003447019.1

5. Sodium proton antiporter (H:NA is 1.5) (periplasm) (NAt3_1p5pp)
   2 Sodium [cytosol] + 3 H+ [periplasm] → 3 H+ [cytosol] + 2 Sodium [periplasm]

6. Ammonia reversible transport (periplasm) (NH4tpp)
   Ammonium [periplasm] ⇌ Ammonium [cytosol]
   Genes: YP_003445800.1 (can also be spontaneous)

7. Copper (Cu+2) ABC transporter (periplasm) (CU2abcpp), EC 3.6.3.4
   ATP [cytosol] + Cu2+ [cytosol] + H2O [cytosol] → ADP [cytosol] + H+ [cytosol] + Phosphate [cytosol] + Cu2+ [periplasm]
   Genes: YP_003446534.1

8. Copper transport in via permease (no H+) (CU2tpp)
   Cu2+ [periplasm] → Cu2+ [cytosol]

9. Nickle (Ni+2) ABC transporter (periplasm) (NI2abcpp), EC 3.6.3.24
   ATP [cytosol] + H2O [cytosol] + Nickel [cytosol] → ADP [cytosol] + H+ [cytosol] + Phosphate [cytosol] + Nickel [periplasm]

10. Nickel transport via ABC system (uptake, periplasm) (NI2uabcpp), EC 3.6.3.24
   ATP [cytosol] + H2O [cytosol] + Nickel [periplasm] → ADP [cytosol] + H+ [cytosol] + Nickel [cytosol] + Phosphate [cytosol]
   Genes: YP_003447019.1

Genes: YP_003446173.1, YP_003446534.1, YP_003446820.1, YP_003446913.1, YP_003446645.1, YP_003447019.1, YP_003445800.1